dTDP-L-daunosamine biosynthesis in an organism or community that the file does not name
Subsystem of filtered-Reactions.tbl (DriesClose/Validation-PaRMMoSaHN), a genome-scale metabolic model of an organism or community that the file does not name. It holds 3 reactions and 2 genes.

1. dTTP:alpha-D-glucose-1-phosphate thymidylyltransferase, EC 2.7.7.24
   Glucose-1-phosphate + TTP <=> PPi + dTDPglucose  (cytosol)
   Genes: KDHFCO_01090
   KEGG R02328; MetaNetX MNXR99846

2. dTDPglucose 4,6-hydro-lyase, EC 4.2.1.46
   dTDPglucose => H2O + dTDP-4-oxo-6-deoxy-D-glucose  (cytosol)
   Genes: KDHFCO_01105
   KEGG R06513; MetaNetX MNXR104761

3. dTDP-4-dehydro-6-deoxy-D-glucose 3,5-epimerase, EC 5.1.3.13
   dTDP-4-oxo-6-deoxy-D-glucose <=> dTDP-4-oxo-L-rhamnose  (cytosol)
   KEGG R06514; MetaNetX MNXR104759